Cardiolipin Biosynthesis CL(16:0/i-17:0/21:0/i-21:0) (SMP0208803)

Organism: Homo sapiens
Category: Metabolite Pathway / Metabolic

Summary
Cardiolipin (CL) is an important component of the inner mitochondrial membrane where it constitutes about 20% of the total lipid composition. It is essential for the optimal function of numerous enzymes that are involved in mitochondrial energy metabolism (Wikipedia). Cardiolipin biosynthesis occurs mainly in the mitochondria, but there also exists an alternative synthesis route for CDP-diacylglycerol that takes place in the endoplasmic reticulum. This second route may supplement this pathway. All membrane-localized enzymes are coloured dark green in the image. First, dihydroxyacetone phosphate (or glycerone phosphate) from glycolysis is used by the cytosolic enzyme glycerol-3-phosphate dehydrogenase [NAD(+)] to synthesize sn-glycerol 3-phosphate. Second, the mitochondrial outer membrane enzyme glycerol-3-phosphate acyltransferase esterifies an acyl-group to the sn-1 position of sn-glycerol 3-phosphate to form 1-acyl-sn-glycerol 3-phosphate (lysophosphatidic acid or LPA). Third, the enzyme 1-acyl-sn-glycerol-3-phosphate acyltransferase converts LPA into phosphatidic acid (PA or 1,2-diacyl-sn-glycerol 3-phosphate) by esterifying an acyl-group to the sn-2 position of the glycerol backbone. PA is then transferred to the inner mitochondrial membrane to continue cardiolipin synthesis. Fourth, magnesium-dependent phosphatidate cytidylyltransferase catalyzes the conversion of PA into CDP-diacylglycerol. Fifth, CDP-diacylglycerol--glycerol-3-phosphate 3-phosphatidyltransferase synthesizes phosphatidylglycerophosphate (PGP). Sixth, phosphatidylglycerophosphatase and protein-tyrosine phosphatase dephosphorylates PGP to form phosphatidylglycerol (PG). Last, cardiolipin synthase catalyzes the synthesis of cardiolipin by transferring a phosphatidyl group from a second CDP-diacylglycerol to PG. It requires a divalent metal cation cofactor.

References
PMID 16678169, PMID 21173190, PMID 22409430, PMID 18238778, PMID 16460752, PMID 24549054, PMID 7772607, PMID 14702039, PMID 17974005